urea cycle in an organism or community that the file does not name
Subsystem of GCA_000156175.1 (dienerlab/2026_strain_course), a genome-scale metabolic model of an organism or community that the file does not name. It holds 5 reactions and 5 genes.

1. Carbon-dioxide:ammonia ligase (ADP-forming,carbamate-phosphorylating), EC 6.3.4.16
   H2O + 2 ATP + CO2 + NH3 => Phosphate + 3 H+ + 2 ADP + Carbamoylphosphate  (cytosol)
   Genes: GG692710_1_1165

2. Carbamoyl-phosphate:L-ornithine carbamoyltransferase, EC 2.1.3.3
   Carbamoylphosphate + Ornithine => Phosphate + H+ + Citrulline  (cytosol)
   Genes: GG692710_1_150

3. L-Citrulline:L-aspartate ligase (AMP-forming), EC 6.3.4.5
   ATP + L-Aspartate + Citrulline => PPi + 2 H+ + AMP + L-Argininosuccinate  (cytosol)
   Genes: GG692710_1_60

4. 2-(Nomega-L-arginino)succinate arginine-lyase (fumarate-forming), EC 4.3.2.1
   L-Argininosuccinate <=> Fumarate + L-Arginine  (cytosol)
   Genes: GG692710_1_61

5. rxn07456, EC 6.3.5.5
   2 ATP + NH3 + H2CO3 => Phosphate + 2 H+ + 2 ADP + Carbamoylphosphate  (cytosol)
   Genes: GG692710_1_1164 and GG692710_1_1165